Cardiolipin Biosynthesis CL(18:1(9Z)/18:4(6Z,9Z,12Z,15Z)/16:0/18:2(9Z,12Z)) (PW765872)

Organism: Escherichia coli
Category: Metabolic

Description:
Phospholipids are membrane components in E. coli. The major phospholipids of E. coli are phosphatidylethanolamine, phosphatidylglycerol, and cardiolipin. All phospholipids contain sn-glycerol-3-phosphate esterified with fatty acids at the sn-1 and sn-2 positions. The reaction starts from a glycerone phosphate (dihydroxyacetone phosphate) produced in glycolysis. The glycerone phosphate is transformed into an sn-glycerol 3-phosphate (glycerol 3 phosphate) by NADPH-driven glycerol-3-phosphate dehydrogenase. sn-Glycerol 3-phosphate is transformed to a 1-acyl-sn-glycerol 3-phosphate (lysophosphatidic acid). This can be achieved by an sn-glycerol-3-phosphate acyltransferase that interacts either with a long-chain acyl-CoA or with an acyl-[acp]. The 1-acyl-sn-glycerol 3-phosphate is transformed into a 1,2-diacyl-sn-glycerol 3-phosphate (phosphatidic acid) through a 1-acylglycerol-3-phosphate O-acyltransferase. This compound is then converted into a CPD-diacylglycerol through a CTP phosphatidate cytididyltransferase. CPD-diacylglycerol can be transformed either into an L-1-phosphatidylserine or an L-1-phosphatidylglycerol-phosphate through a phosphatidylserine synthase or a phosphatidylglycerophosphate synthase, respectively. The L-1-phosphatidylserine transforms into L-1-phosphatidylethanolamine through a phosphatidylserine decarboxylase. On the other hand, L-1-phosphatidylglycerol-phosphate gets transformed into an L-1-phosphatidyl-glycerol through a phosphatidylglycerophosphatase. These 2 products combine to produce a cardiolipin and an ethanolamine. The L-1 phosphatidyl-glycerol can also interact with cardiolipin synthase resulting in a glycerol and a cardiolipin.

References:
PMID 26443744